Biosynthesis of nucleotide sugars - Chlamydia psittaci WS/RT/E30
KEGG pathway cpst01250
Organism: Chlamydia psittaci WS/RT/E30 (Prokaryotes > Bacteria > Chlamydiota > Chlamydia)
Projected from a reference pathway through KEGG orthologs, so not all of it need apply to this organism.
Class: Pathway map

[UDP-MurNAc biosynthesis, Fru-6P => UDP-MurNAc (module M00995, complete in this genome)]
(1) D-Fructose 6-phosphate => D-Glucosamine 6-phosphate. L-Glutamine + D-Fructose 6-phosphate <=> L-Glutamate + D-Glucosamine 6-phosphate (R00768, EC 2.6.1.16). Catalysed by glutamine---fructose-6-phosphate transaminase (isomerizing): glmS (B601_0842).
(2) D-Glucosamine 6-phosphate => alpha-D-Glucosamine 1-phosphate. alpha-D-Glucosamine 1-phosphate <=> D-Glucosamine 6-phosphate (R02060, EC 5.4.2.10). Catalysed by phosphoglucosamine mutase: glmM (B601_0843).
(3) alpha-D-Glucosamine 1-phosphate => N-Acetyl-alpha-D-glucosamine 1-phosphate. Acetyl-CoA + alpha-D-Glucosamine 1-phosphate <=> CoA + N-Acetyl-alpha-D-glucosamine 1-phosphate (R05332, EC 2.3.1.157). Catalysed by bifunctional UDP-N-acetylglucosamine pyrophosphorylase / glucosamine-1-phosphate N-acetyltransferase: B601_1085.
(4) N-Acetyl-alpha-D-glucosamine 1-phosphate => UDP-N-acetyl-alpha-D-glucosamine. UTP + N-Acetyl-alpha-D-glucosamine 1-phosphate <=> Diphosphate + UDP-N-acetyl-alpha-D-glucosamine (R00416, EC 2.7.7.23). Catalysed by UDP-N-acetylglucosamine/UDP-N-acetylgalactosamine diphosphorylase: B601_0983; bifunctional UDP-N-acetylglucosamine pyrophosphorylase / glucosamine-1-phosphate N-acetyltransferase: B601_1085.
(5) UDP-N-acetyl-alpha-D-glucosamine => UDP-N-acetyl-3-(1-carboxyvinyl)-D-glucosamine. Phosphoenolpyruvate + UDP-N-acetyl-alpha-D-glucosamine <=> UDP-N-acetyl-3-(1-carboxyvinyl)-D-glucosamine + Orthophosphate (R00660, EC 2.5.1.7). Catalysed by UDP-N-acetylglucosamine 1-carboxyvinyltransferase: murA (B601_0191).
(6) UDP-N-acetyl-3-(1-carboxyvinyl)-D-glucosamine => UDP-N-acetylmuramate. UDP-N-acetylmuramate + NAD+ <=> UDP-N-acetyl-3-(1-carboxyvinyl)-D-glucosamine + NADH + H+ (R03191, EC 1.3.1.98). Catalysed by UDP-N-acetylmuramate dehydrogenase: murB (B601_0826). Alternatively: UDP-N-acetylmuramate + NADP+ <=> UDP-N-acetyl-3-(1-carboxyvinyl)-D-glucosamine + NADPH + H+ (R03192, EC 1.3.1.98). Catalysed by UDP-N-acetylmuramate dehydrogenase: murB.

[CMP-KDO biosynthesis, ribulose-5P => CMP-KDO (module M00063, partly present)]
(1) D-Ribulose 5-phosphate => D-Arabinose 5-phosphate. D-Arabinose 5-phosphate <=> D-Ribulose 5-phosphate (R01530, EC 5.3.1.13). Catalysed by arabinose-5-phosphate isomerase: B601_0246.
(2) D-Arabinose 5-phosphate => 3-Deoxy-D-manno-octulosonate 8-phosphate. 3-Deoxy-D-manno-octulosonate 8-phosphate + Orthophosphate <=> Phosphoenolpyruvate + D-Arabinose 5-phosphate + H2O (R03254, EC 2.5.1.55). Catalysed by 2-dehydro-3-deoxyphosphooctonate aldolase (KDO 8-P synthase): kdsA (B601_0025).
(3) 3-Deoxy-D-manno-octulosonate 8-phosphate => 3-Deoxy-D-manno-octulosonate. Reaction R03350. No gene is listed for this step.
(4) 3-Deoxy-D-manno-octulosonate => CMP-3-deoxy-D-manno-octulosonate. CTP + 3-Deoxy-D-manno-octulosonate <=> Diphosphate + CMP-3-deoxy-D-manno-octulosonate (R03351, EC 2.7.7.38). Catalysed by 3-deoxy-manno-octulosonate cytidylyltransferase (CMP-KDO synthetase): kdsB (B601_0639).

[Further reactions]
- D-Mannose 6-phosphate <=> D-Mannose 1-phosphate (R01818, EC 5.4.2.8). Catalysed by phosphomannomutase: B601_0374.
- N-Acetyl-alpha-D-galactosamine 1-phosphate => UDP-N-acetyl-D-galactosamine. UTP + N-Acetyl-alpha-D-galactosamine 1-phosphate <=> Diphosphate + UDP-N-acetyl-D-galactosamine (R10183, EC 2.7.7.83). Catalysed by UDP-N-acetylglucosamine/UDP-N-acetylgalactosamine diphosphorylase: B601_0983.
- D-Glucose 1-phosphate => ADP-glucose. ATP + D-Glucose 1-phosphate <=> Diphosphate + ADP-glucose (R00948, EC 2.7.7.27). Catalysed by glucose-1-phosphate adenylyltransferase: glgC (B601_0149).
- alpha-D-Glucose 6-phosphate <=> D-Fructose 6-phosphate (R13199, EC 5.3.1.9). Catalysed by glucose-6-phosphate isomerase: B601_0784.

[Modules complete in this genome]
- UDP-GlcNAc biosynthesis, prokaryotes, Fru-6P => UDP-GlcNAc (M00909)
- UDP-MurNAc biosynthesis, Fru-6P => UDP-MurNAc (M00995)
